L-lysine biosynthesis V in Deinococcus deserti VCD115
Subsystem of KBase model GCF_000020685.1, a genome-scale metabolic model of Deinococcus deserti VCD115. It holds 4 reactions and 4 genes.
The model file names no subsystems; reactions are grouped by the subsystem or pathway that their identifiers have in BiGG, VMH, KEGG or MetaCyc, so a group may be only a fragment of its pathway.

reaction | equation | compartment | EC | gene rule | PMID
rxn04657_c0: N2-acetyl-L-aminoadipate kinase | ATP + N2-Acetyl-L-aminoadipate ⇌ ADP + N2-Acetyl-L-aminoadipyl-delta-phosphate | cytosol | 2.7.2.- | DEIDE_RS05980 | -
rxn04658_c0: rxn04658 | NADPH + H+ + N2-Acetyl-L-aminoadipyl-delta-phosphate → NADP + Phosphate + N2-Acetyl-L-aminoadipate semialdehyde | cytosol | 1.2.1.- | DEIDE_RS05930 | -
rxn04659_c0: rxn04659 | L-Glutamate + N2-Acetyl-L-aminoadipate semialdehyde ⇌ 2-Oxoglutarate + N2-Acetyl-L-lysine | cytosol | 2.6.1.- | DEIDE_RS09725 | -
rxn04660_c0: rxn04660 | H2O + N2-Acetyl-L-lysine ⇌ Acetate + L-Lysine | cytosol | 3.5.1.- | DEIDE_RS10355 | -

Genes: DEIDE_RS05980, DEIDE_RS09725, DEIDE_RS10355, DEIDE_RS05930